Path2Models BMID000000142346: Tropane, piperidine and pyridine alkaloid biosynthesis
Organism: Alteromonas macleodii ATCC 27126
2 reactions and 4 genes.
The model assigns no subsystems; reactions are grouped by the KEGG pathway of their KEGG reaction, so a group may be only a fragment of its pathway. Arrows are two-way because the pipeline did not curate directions.

- 2-oxoglutarate + L-phenylalanine <=> keto-phenylpyruvate + L-glutamate in the intracellular. L-Phenylalanine:2-oxoglutarate aminotransferase (EC 2.6.1.1, 2.6.1.24, 2.6.1.42, 2.6.1.5, 2.6.1.57, 2.6.1.58, 2.6.1.60, 2.6.1.7, 2.6.1.9), encoded by MASE_09320 or MASE_10860 or MASE_12105 or MASE_15735.
- pyruvate + L-phenylalanine <=> keto-phenylpyruvate + L-alanine zwitterion in the intracellular. L-phenylalanine:pyruvate aminotransferase (EC 2.6.1.58), encoded by MASE_09320 or MASE_10860 or MASE_12105 or MASE_15735.

Genes: MASE_09320, MASE_10860, MASE_12105, MASE_15735